A KEGG organism pathway
Organism: Escherichia coli K-12 MG1655 (Prokaryotes > Bacteria > Enterobacteria > Escherichia)

## Reaction sequence 1
1. beta-D-Glucose 6-phosphate => D-Glucono-1,5-lactone 6-phosphate. beta-D-Glucose 6-phosphate + NADP+ <=> D-Glucono-1,5-lactone 6-phosphate + NADPH + H+ (R02736, EC 1.1.1.363, 1.1.1.49). Catalysed by glucose-6-phosphate 1-dehydrogenase: zwf (b1852). Alternatively: beta-D-Glucose 6-phosphate + NAD+ <=> D-Glucono-1,5-lactone 6-phosphate + NADH + H+ (R10907, EC 1.1.1.363). Catalysed by glucose-6-phosphate 1-dehydrogenase: zwf.
2. D-Glucono-1,5-lactone 6-phosphate => 6-Phospho-D-gluconate. D-Glucono-1,5-lactone 6-phosphate + H2O <=> 6-Phospho-D-gluconate (R02035, EC 3.1.1.31). Catalysed by 6-phosphogluconolactonase: pgl (b0767).
3. 6-Phospho-D-gluconate => D-Ribulose 5-phosphate. 6-Phospho-D-gluconate + NADP+ <=> D-Ribulose 5-phosphate + CO2 + NADPH + H+ (R01528, EC 1.1.1.44). Catalysed by 6-phosphogluconate dehydrogenase: gnd (b2029). Alternatively: 6-Phospho-D-gluconate + NAD+ <=> D-Ribulose 5-phosphate + CO2 + NADH + H+ (R10221, EC 1.1.1.343). Catalysed by 6-phosphogluconate dehydrogenase: gnd.
4. D-Ribulose 5-phosphate <=> D-Xylulose 5-phosphate (R01529, EC 5.1.3.1). Catalysed by ribulose-phosphate 3-epimerase: rpe (b3386).
5. From the product of step 3: D-Ribulose 5-phosphate <=> D-Ribose 5-phosphate. D-Ribose 5-phosphate <=> D-Ribulose 5-phosphate (R01056, EC 5.3.1.6). Catalysed by ribose 5-phosphate isomerase A: rpiA (b2914); ribose 5-phosphate isomerase B: rpiB (b4090).
6. D-Ribose 5-phosphate + D-Xylulose 5-phosphate <=> Sedoheptulose 7-phosphate + D-Glyceraldehyde 3-phosphate. Sedoheptulose 7-phosphate + D-Glyceraldehyde 3-phosphate <=> D-Ribose 5-phosphate + D-Xylulose 5-phosphate (R01641, EC 2.2.1.1). Catalysed by transketolase: tktB (b2465), tktA (b2935).
7. Sedoheptulose 7-phosphate + D-Glyceraldehyde 3-phosphate <=> D-Erythrose 4-phosphate + D-Fructose 6-phosphate (R08575, EC 2.2.1.2). Catalysed by transaldolase: talB (b0008), talA (b2464).
8. D-Erythrose 4-phosphate + D-Xylulose 5-phosphate <=> D-Fructose 6-phosphate + D-Glyceraldehyde 3-phosphate. D-Fructose 6-phosphate + D-Glyceraldehyde 3-phosphate <=> D-Erythrose 4-phosphate + D-Xylulose 5-phosphate (R01067, EC 2.2.1.1). Catalysed by transketolase: tktB, tktA.
9. D-Fructose 6-phosphate <=> alpha-D-Glucose 6-phosphate. alpha-D-Glucose 6-phosphate <=> D-Fructose 6-phosphate (R13199, EC 5.3.1.9). Catalysed by glucose-6-phosphate isomerase: pgi (b4025).
10. alpha-D-Glucose 6-phosphate <=> beta-D-Glucose 6-phosphate (R02739, EC 5.3.1.9). Catalysed by glucose-6-phosphate isomerase: pgi.

## Reaction sequence 2
1. alpha-D-Glucose => alpha-D-Glucose 6-phosphate. ATP + alpha-D-Glucose <=> ADP + alpha-D-Glucose 6-phosphate (R01786, EC 2.7.1.2). Catalysed by glucokinase: glk (b2388).
2. alpha-D-Glucose 6-phosphate <=> D-Fructose 6-phosphate. Reaction R13199 (pgi), as in step 9 of reaction sequence 1.
3. D-Fructose 6-phosphate => D-Fructose 1,6-bisphosphate. ATP + D-Fructose 6-phosphate <=> ADP + D-Fructose 1,6-bisphosphate (R00756, EC 2.7.1.11). Catalysed by 6-phosphofructokinase 1: pfkA (b3916); 6-phosphofructokinase 2: pfkB (b1723).
4. D-Fructose 1,6-bisphosphate <=> Glycerone phosphate + D-Glyceraldehyde 3-phosphate (R01068, EC 4.1.2.13). Catalysed by fructose-bisphosphate aldolase, class II: fbaA (b2925); fructose-bisphosphate aldolase, class I: fbaB (b2097).
5. Glycerone phosphate <=> D-Glyceraldehyde 3-phosphate. D-Glyceraldehyde 3-phosphate <=> Glycerone phosphate (R01015, EC 5.3.1.1). Catalysed by triosephosphate isomerase (TIM): tpiA (b3919).
6. D-Glyceraldehyde 3-phosphate <=> 3-Phospho-D-glyceroyl phosphate. D-Glyceraldehyde 3-phosphate + Orthophosphate + NAD+ <=> 3-Phospho-D-glyceroyl phosphate + NADH + H+ (R01061, EC 1.2.1.12). Catalysed by glyceraldehyde 3-phosphate dehydrogenase (phosphorylating): gapA (b1779).
7. 3-Phospho-D-glyceroyl phosphate <=> 3-Phospho-D-glycerate. ATP + 3-Phospho-D-glycerate <=> ADP + 3-Phospho-D-glyceroyl phosphate (R01512, EC 2.7.2.3). Catalysed by phosphoglycerate kinase: pgk (b2926).
8. 3-Phospho-D-glycerate <=> 2-Phospho-D-glycerate. 2-Phospho-D-glycerate <=> 3-Phospho-D-glycerate (R01518, EC 5.4.2.11, 5.4.2.12). Catalysed by 2,3-bisphosphoglycerate-dependent phosphoglycerate mutase: gpmA (b0755); 2,3-bisphosphoglycerate-independent phosphoglycerate mutase: gpmM (b3612); 2,3-bisphosphoglycerate-dependent phosphoglycerate mutase: ytjC (b4395).
9. 2-Phospho-D-glycerate <=> Phosphoenolpyruvate. 2-Phospho-D-glycerate <=> Phosphoenolpyruvate + H2O (R00658, EC 4.2.1.11). Catalysed by enolase 1/2/3: eno (b2779).
10. Phosphoenolpyruvate => Pyruvate. ATP + Pyruvate <=> ADP + Phosphoenolpyruvate (R00200, EC 2.7.1.40). Catalysed by pyruvate kinase: pykF (b1676), pykA (b1854).

## Reaction sequence 3
1. Acetyl-CoA + Oxaloacetate <=> Citrate. Citrate + CoA <=> Acetyl-CoA + H2O + Oxaloacetate (R00351, EC 2.3.3.1, 2.3.3.5). Catalysed by citrate synthase: gltA (b0720); 2-methylcitrate synthase: prpC (b0333).
2. Citrate => Isocitrate. Citrate <=> cis-Aconitate + H2O (R01325, EC 4.2.1.3). Catalysed by aconitate hydratase 2 / 2-methylisocitrate dehydratase: acnB (b0118); aconitate hydratase A / 2-methylisocitrate dehydratase: acnA (b1276). Then: Isocitrate <=> cis-Aconitate + H2O (R01900, EC 4.2.1.3). Catalysed by aconitate hydratase 2 / 2-methylisocitrate dehydratase: acnB; aconitate hydratase A / 2-methylisocitrate dehydratase: acnA. Alternatively: Citrate <=> Isocitrate (R01324, EC 4.2.1.3). Catalysed by aconitate hydratase 2 / 2-methylisocitrate dehydratase: acnB; aconitate hydratase A / 2-methylisocitrate dehydratase: acnA.
3. Isocitrate => 2-Oxoglutarate. Isocitrate + NADP+ <=> Oxalosuccinate + NADPH + H+ (R01899, EC 1.1.1.42). Catalysed by isocitrate dehydrogenase: icd (b1136). Then: Oxalosuccinate <=> 2-Oxoglutarate + CO2 (R00268, EC 1.1.1.42). Catalysed by isocitrate dehydrogenase: icd. Alternatively: Isocitrate + NADP+ <=> 2-Oxoglutarate + CO2 + NADPH + H+ (R00267, EC 1.1.1.42). Catalysed by isocitrate dehydrogenase: icd.
4. 2-Oxoglutarate + Enzyme N6-(lipoyl)lysine => [Dihydrolipoyllysine-residue succinyltransferase] S-succinyldihydrolipoyllysine. 2-Oxoglutarate + Thiamin diphosphate <=> 3-Carboxy-1-hydroxypropyl-ThPP + CO2 (R00621, EC 1.2.4.2). Catalysed by 2-oxoglutarate dehydrogenase E1 component: sucA (b0726). Then: 3-Carboxy-1-hydroxypropyl-ThPP + Enzyme N6-(lipoyl)lysine <=> [Dihydrolipoyllysine-residue succinyltransferase] S-succinyldihydrolipoyllysine + Thiamin diphosphate (R03316, EC 1.2.4.2). Catalysed by 2-oxoglutarate dehydrogenase E1 component: sucA. Alternatively: 2-Oxoglutarate + Enzyme N6-(lipoyl)lysine <=> [Dihydrolipoyllysine-residue succinyltransferase] S-succinyldihydrolipoyllysine + CO2 (R01700, EC 1.2.4.2). Catalysed by 2-oxoglutarate dehydrogenase E1 component: sucA.
5. [Dihydrolipoyllysine-residue succinyltransferase] S-succinyldihydrolipoyllysine => Succinyl-CoA + Enzyme N6-(dihydrolipoyl)lysine. Succinyl-CoA + Enzyme N6-(dihydrolipoyl)lysine <=> CoA + [Dihydrolipoyllysine-residue succinyltransferase] S-succinyldihydrolipoyllysine (R02570, EC 2.3.1.61). Catalysed by 2-oxoglutarate dehydrogenase E2 component (dihydrolipoamide succinyltransferase): sucB (b0727).
6. Enzyme N6-(dihydrolipoyl)lysine => Enzyme N6-(lipoyl)lysine. Enzyme N6-(dihydrolipoyl)lysine + NAD+ <=> Enzyme N6-(lipoyl)lysine + NADH + H+ (R07618, EC 1.8.1.4). Catalysed by dihydrolipoyl dehydrogenase: lpd (b0116).
7. Succinyl-CoA <=> Succinate. ATP + Succinate + CoA <=> ADP + Orthophosphate + Succinyl-CoA (R00405, EC 6.2.1.5). Catalysed by succinyl-CoA synthetase alpha subunit: sucD (b0729); succinyl-CoA synthetase beta subunit: sucC (b0728).
8. Succinate <=> Fumarate. Quinone + Succinate <=> Hydroquinone + Fumarate (R02164, EC 1.3.5.1). Catalysed by succinate dehydrogenase flavoprotein subunit: sdhA (b0723); succinate dehydrogenase iron-sulfur subunit: sdhB (b0724); succinate dehydrogenase cytochrome b subunit: sdhC (b0721); succinate dehydrogenase membrane anchor subunit: sdhD (b0722); succinate dehydrogenase flavoprotein subunit: frdA (b4154); succinate dehydrogenase iron-sulfur subunit: frdB (b4153); succinate dehydrogenase subunit C: frdC (b4152); succinate dehydrogenase subunit D: frdD (b4151).
9. Fumarate <=> (S)-Malate. (S)-Malate <=> Fumarate + H2O (R01082, EC 4.2.1.2). Catalysed by fumarate hydratase, class I: fumA (b1612), fumB (b4122); fumarate hydratase, class II: fumC (b1611).
10. (S)-Malate => Oxaloacetate. (S)-Malate + NAD+ <=> Oxaloacetate + NADH + H+ (R00342, EC 1.1.1.37). Catalysed by malate dehydrogenase: mdh (b3236). Alternatively: (S)-Malate + Quinone <=> Oxaloacetate + Hydroquinone (R00361, EC 1.1.5.4). Catalysed by malate dehydrogenase (quinone): mqo (b2210).

## Reaction sequence 4 (genes listed for only part of it)
1. Oxaloacetate + Propanoyl-CoA <=> 2-Methylcitrate. 2-Methylcitrate + CoA <=> Propanoyl-CoA + Oxaloacetate + H2O (R00931, EC 2.3.3.5). Catalysed by 2-methylcitrate synthase: prpC.
2. 2-Methylcitrate => 2-Methyl-trans-aconitate. Reaction R11263. No gene is listed for this step.
3. 2-Methyl-trans-aconitate => (Z)-But-2-ene-1,2,3-tricarboxylate. Reaction R11264. No gene is listed for this step.
* Alternative to steps 2-3: 2-Methylcitrate => (Z)-But-2-ene-1,2,3-tricarboxylate. 2-Methylcitrate <=> (Z)-But-2-ene-1,2,3-tricarboxylate + H2O (R04424, EC 4.2.1.79). Catalysed by 2-methylcitrate dehydratase: prpD (b0334).
4. (Z)-But-2-ene-1,2,3-tricarboxylate <=> (2S,3R)-3-Hydroxybutane-1,2,3-tricarboxylate. (2S,3R)-3-Hydroxybutane-1,2,3-tricarboxylate <=> (Z)-But-2-ene-1,2,3-tricarboxylate + H2O (R04425, EC 4.2.1.99). Catalysed by aconitate hydratase 2 / 2-methylisocitrate dehydratase: acnB; aconitate hydratase A / 2-methylisocitrate dehydratase: acnA.
5. (2S,3R)-3-Hydroxybutane-1,2,3-tricarboxylate <=> Succinate. (2S,3R)-3-Hydroxybutane-1,2,3-tricarboxylate <=> Pyruvate + Succinate (R00409, EC 4.1.3.30). Catalysed by isocitrate/methylisocitrate lyase: aceA (b4015); methylisocitrate lyase: prpB (b0331).
6. Succinate <=> Fumarate. Reaction R02164 (sdhA, sdhB, sdhC, sdhD, frdA, frdB, frdC, frdD), as in step 8 of reaction sequence 3.
7. Fumarate <=> (S)-Malate. Reaction R01082 (fumA, fumB, fumC), as in step 9 of reaction sequence 3.
8. (S)-Malate => Oxaloacetate. Reaction R00342 (mdh), as in step 10 of reaction sequence 3. Alternatively: Reaction R00361 (mqo), as in step 10 of reaction sequence 3.

## Reaction sequence 5
1. Acetyl-CoA + Oxaloacetate <=> Citrate. Reaction R00351 (gltA, prpC), as in step 1 of reaction sequence 3.
2. Citrate => cis-Aconitate. Reaction R01325 (acnB, acnA), as in step 2 of reaction sequence 3.
3. cis-Aconitate => Isocitrate. Reaction R01900 (acnB, acnA), as in step 2 of reaction sequence 3.
4. Isocitrate => Glyoxylate. Isocitrate <=> Succinate + Glyoxylate (R00479, EC 4.1.3.1). Catalysed by isocitrate/methylisocitrate lyase: aceA.
5. Acetyl-CoA + Glyoxylate <=> (S)-Malate. (S)-Malate + CoA <=> Acetyl-CoA + H2O + Glyoxylate (R00472, EC 2.3.3.9). Catalysed by malate synthase: glcB (b2976), aceB (b4014).
6. (S)-Malate <=> Oxaloacetate. Reaction R00342 (mdh), as in step 10 of reaction sequence 3.

## Reaction sequence 6
1. beta-D-Glucose 6-phosphate => D-Glucono-1,5-lactone 6-phosphate. Reaction R02736 (zwf), as in step 1 of reaction sequence 1.
2. D-Glucono-1,5-lactone 6-phosphate => 6-Phospho-D-gluconate. Reaction R02035 (pgl), as in step 2 of reaction sequence 1.
3. 6-Phospho-D-gluconate => 2-Dehydro-3-deoxy-6-phospho-D-gluconate. 6-Phospho-D-gluconate <=> 2-Dehydro-3-deoxy-6-phospho-D-gluconate + H2O (R02036, EC 4.2.1.12). Catalysed by phosphogluconate dehydratase: edd (b1851).
4. 2-Dehydro-3-deoxy-6-phospho-D-gluconate <=> D-Glyceraldehyde 3-phosphate + Pyruvate (R05605, EC 4.1.2.14). Catalysed by 2-dehydro-3-deoxyphosphogluconate aldolase / (4S)-4-hydroxy-2-oxoglutarate aldolase: eda (b1850).

## Reaction sequence 7
1. Glycine + Lipoylprotein <=> [Protein]-S8-aminomethyldihydrolipoyllysine + CO2 (R03425, EC 1.4.4.2). Catalysed by glycine cleavage system P protein (glycine dehydrogenase): gcvP (b2903).
2. [Protein]-S8-aminomethyldihydrolipoyllysine + Tetrahydrofolate <=> Dihydrolipoylprotein + 5,10-Methylenetetrahydrofolate + Ammonia (R04125, EC 2.1.2.10). Catalysed by glycine cleavage system T protein (aminomethyltransferase): gcvT (b2905).
3. Dihydrolipoylprotein => Lipoylprotein. Dihydrolipoylprotein + NAD+ <=> Lipoylprotein + NADH + H+ (R03815, EC 1.8.1.4). Catalysed by dihydrolipoyl dehydrogenase: lpd.
4. From the substrate of step 2: Glycine + Tetrahydrofolate => Ammonia + 5,10-Methylenetetrahydrofolate. Glycine + Tetrahydrofolate + NAD+ <=> 5,10-Methylenetetrahydrofolate + Ammonia + CO2 + NADH + H+ (R01221, EC 1.4.1.27). Catalysed by glycine cleavage system P protein (glycine dehydrogenase): gcvP; dihydrolipoyl dehydrogenase: lpd; glycine cleavage system T protein (aminomethyltransferase): gcvT; glycine cleavage system H protein: gcvH (b2904).

## Reaction sequence 8
1. 3-Phospho-D-glycerate => 3-Phosphonooxypyruvate. 3-Phospho-D-glycerate + NAD+ <=> 3-Phosphonooxypyruvate + NADH + H+ (R01513, EC 1.1.1.95). Catalysed by D-3-phosphoglycerate dehydrogenase / 2-oxoglutarate reductase: serA (b2913).
2. 3-Phosphonooxypyruvate => O-Phospho-L-serine. O-Phospho-L-serine + 2-Oxoglutarate <=> 3-Phosphonooxypyruvate + L-Glutamate (R04173, EC 2.6.1.52). Catalysed by phosphoserine aminotransferase: serC (b0907).
3. O-Phospho-L-serine => L-Serine. O-Phospho-L-serine + H2O <=> L-Serine + Orthophosphate (R00582, EC 3.1.3.3). Catalysed by phosphoserine phosphatase: serB (b4388).

## Reaction sequence 9
1. Pyruvate + Thiamin diphosphate => 2-(alpha-Hydroxyethyl)thiamine diphosphate. Pyruvate + Thiamin diphosphate <=> 2-(alpha-Hydroxyethyl)thiamine diphosphate + CO2 (R00014, EC 1.2.4.1). Catalysed by pyruvate dehydrogenase E1 component: aceE (b0114).
2. 2-(alpha-Hydroxyethyl)thiamine diphosphate + Enzyme N6-(lipoyl)lysine <=> [Dihydrolipoyllysine-residue acetyltransferase] S-acetyldihydrolipoyllysine + Thiamin diphosphate (R03270, EC 1.2.4.1). Catalysed by pyruvate dehydrogenase E1 component: aceE.
3. [Dihydrolipoyllysine-residue acetyltransferase] S-acetyldihydrolipoyllysine => Acetyl-CoA + Enzyme N6-(dihydrolipoyl)lysine. Acetyl-CoA + Enzyme N6-(dihydrolipoyl)lysine <=> CoA + [Dihydrolipoyllysine-residue acetyltransferase] S-acetyldihydrolipoyllysine (R02569, EC 2.3.1.12). Catalysed by pyruvate dehydrogenase E2 component (dihydrolipoyllysine-residue acetyltransferase): aceF (b0115).
* Alternative to steps 1-3: Pyruvate => Acetyl-CoA. Pyruvate + CoA + NAD+ <=> Acetyl-CoA + CO2 + NADH + H+ (R00209, EC 1.2.1.104). Catalysed by pyruvate dehydrogenase E1 component: aceE; dihydrolipoyl dehydrogenase: lpd; pyruvate dehydrogenase E2 component (dihydrolipoyllysine-residue acetyltransferase): aceF. Alternatively: 2 Reduced ferredoxin + Acetyl-CoA + CO2 + 2 H+ <=> 2 Oxidized ferredoxin + Pyruvate + CoA (R01196, EC 1.2.7.1). Catalysed by pyruvate-ferredoxin/flavodoxin oxidoreductase: ydbK (b1378). Alternatively: Pyruvate + CoA + Oxidized flavodoxin <=> Acetyl-CoA + CO2 + Reduced flavodoxin (R10866, EC 1.2.8.1). Catalysed by pyruvate-ferredoxin/flavodoxin oxidoreductase: ydbK.
4. Enzyme N6-(dihydrolipoyl)lysine => Enzyme N6-(lipoyl)lysine. Reaction R07618 (lpd), as in step 6 of reaction sequence 3.

## Reaction sequence 10
1. L-Serine => O-Acetyl-L-serine. L-Serine + Acetyl-CoA <=> O-Acetyl-L-serine + CoA (R00586, EC 2.3.1.30). Catalysed by serine O-acetyltransferase: cysE (b3607).
2. O-Acetyl-L-serine + Hydrogen sulfide => L-Cysteine. O-Acetyl-L-serine + Hydrogen sulfide <=> L-Cysteine + Acetate (R00897, EC 2.5.1.47). Catalysed by cysteine synthase: cysK (b2414).

## Reaction sequence 11
1. Acetyl-CoA <=> Acetyl phosphate. Acetyl-CoA + Orthophosphate <=> CoA + Acetyl phosphate (R00230, EC 2.3.1.8). Catalysed by phosphate acetyltransferase: pta (b2297).
2. Acetyl phosphate <=> Acetate. ATP + Acetate <=> ADP + Acetyl phosphate (R00315, EC 2.7.2.1). Catalysed by acetate kinase: ackA (b2296).

## Reaction sequence 12 (genes listed for only part of it)
1. CO2 + D-Ribulose 1,5-bisphosphate => 3-Phospho-D-glycerate. Reaction R00024. No gene is listed for this step.
2. 3-Phospho-D-glycerate <=> 3-Phospho-D-glyceroyl phosphate. Reaction R01512 (pgk), as in step 7 of reaction sequence 2.
3. 3-Phospho-D-glyceroyl phosphate <=> D-Glyceraldehyde 3-phosphate. Reaction R01061 (gapA), as in step 6 of reaction sequence 2.
4. D-Glyceraldehyde 3-phosphate <=> Glycerone phosphate. Reaction R01015 (tpiA), as in step 5 of reaction sequence 2.
5. D-Glyceraldehyde 3-phosphate + Glycerone phosphate <=> D-Fructose 1,6-bisphosphate. Reaction R01068 (fbaA, fbaB), as in step 4 of reaction sequence 2.
6. D-Fructose 1,6-bisphosphate => D-Fructose 6-phosphate. D-Fructose 1,6-bisphosphate + H2O <=> D-Fructose 6-phosphate + Orthophosphate (R00762, EC 3.1.3.11). Catalysed by fructose-1,6-bisphosphatase II: yggF (b2930), glpX (b3925); fructose-1,6-bisphosphatase I: fbp (b4232).
7. D-Fructose 6-phosphate + D-Glyceraldehyde 3-phosphate <=> D-Erythrose 4-phosphate + D-Xylulose 5-phosphate. Reaction R01067 (tktB, tktA), as in step 8 of reaction sequence 1.
8. D-Erythrose 4-phosphate + Glycerone phosphate => Sedoheptulose 1,7-bisphosphate. Sedoheptulose 1,7-bisphosphate <=> Glycerone phosphate + D-Erythrose 4-phosphate (R01829, EC 4.1.2.13). Catalysed by fructose-bisphosphate aldolase, class II: fbaA; fructose-bisphosphate aldolase, class I: fbaB.
9. From the product of step 7: D-Erythrose 4-phosphate + D-Fructose 6-phosphate <=> Sedoheptulose 7-phosphate + D-Glyceraldehyde 3-phosphate. Reaction R08575 (talB, talA), as in step 7 of reaction sequence 1.
10. From the product of step 8: Sedoheptulose 1,7-bisphosphate => Sedoheptulose 7-phosphate. Reaction R01845. No gene is listed for this step.
11. Sedoheptulose 7-phosphate + D-Glyceraldehyde 3-phosphate <=> D-Ribose 5-phosphate + D-Xylulose 5-phosphate. Reaction R01641 (tktB, tktA), as in step 6 of reaction sequence 1.
12. D-Ribose 5-phosphate <=> D-Ribulose 5-phosphate. Reaction R01056 (rpiA, rpiB), as in step 5 of reaction sequence 1.
13. From the product of step 11: D-Xylulose 5-phosphate <=> D-Ribulose 5-phosphate. Reaction R01529 (rpe), as in step 4 of reaction sequence 1.
14. D-Ribulose 5-phosphate => D-Ribulose 1,5-bisphosphate. ATP + D-Ribulose 5-phosphate <=> ADP + D-Ribulose 1,5-bisphosphate (R01523, EC 2.7.1.19). Catalysed by phosphoribulokinase: prkB (b3355).

## Reaction sequence 13 (genes listed for only part of it)
1. Acetyl-CoA <=> Pyruvate. Reaction R01196 (ydbK), as in the alternative to steps 1-3 of reaction sequence 9. Alternatively: Reaction R10866 (ydbK), as in the alternative to steps 1-3 of reaction sequence 9.
2. Pyruvate => Phosphoenolpyruvate. ATP + Pyruvate + H2O <=> AMP + Phosphoenolpyruvate + Orthophosphate (R00199, EC 2.7.9.2). Catalysed by pyruvate, water dikinase: ppsA (b1702).
3. Phosphoenolpyruvate => Oxaloacetate. Orthophosphate + Oxaloacetate <=> H2O + Phosphoenolpyruvate + CO2 (R00345, EC 4.1.1.31). Catalysed by phosphoenolpyruvate carboxylase: ppc (b3956).
4. Oxaloacetate <=> (S)-Malate. Reaction R00342 (mdh), as in step 10 of reaction sequence 3.
5. (S)-Malate <=> Fumarate. Reaction R01082 (fumA, fumB, fumC), as in step 9 of reaction sequence 3.
6. Fumarate <=> Succinate. Reaction R02164 (sdhA, sdhB, sdhC, sdhD, frdA, frdB, frdC, frdD), as in step 8 of reaction sequence 3.
7. Succinate <=> Succinyl-CoA. Reaction R00405 (sucD, sucC), as in step 7 of reaction sequence 3.
8. Succinyl-CoA <=> 2-Oxoglutarate. Reaction R01197. No gene is listed for this step.
9. 2-Oxoglutarate <=> Isocitrate. Reaction R00267 (icd), as in step 3 of reaction sequence 3.
10. Isocitrate => cis-Aconitate. Reaction R01900 (acnB, acnA), as in step 2 of reaction sequence 3.
11. cis-Aconitate => Citrate. Reaction R01325 (acnB, acnA), as in step 2 of reaction sequence 3.
12. Citrate => (3S)-Citryl-CoA. Reaction R01322. No gene is listed for this step.
13. (3S)-Citryl-CoA => Oxaloacetate + Acetyl-CoA. Reaction R00354. No gene is listed for this step.

## Further reactions
* Acetyl-CoA => Malonyl-CoA. ATP + Acetyl-CoA + HCO3- <=> ADP + Orthophosphate + Malonyl-CoA (R00742, EC 6.4.1.2). Catalysed by acetyl-CoA carboxylase, biotin carboxylase subunit: accC (b3256); acetyl-CoA carboxylase carboxyl transferase subunit alpha: accA (b0185); acetyl-CoA carboxylase carboxyl transferase subunit beta: accD (b2316); acetyl-CoA carboxylase biotin carboxyl carrier protein: accB (b3255).
* 3-Hydroxypropionyl-CoA => Propenoyl-CoA. 3-Hydroxypropionyl-CoA <=> Propenoyl-CoA + H2O (R03045, EC 4.2.1.17). Catalysed by 3-hydroxyacyl-CoA dehydrogenase / enoyl-CoA hydratase / 3-hydroxybutyryl-CoA epimerase: fadJ (b2341); 3-hydroxyacyl-CoA dehydrogenase / enoyl-CoA hydratase / 3-hydroxybutyryl-CoA epimerase / enoyl-CoA isomerase: fadB (b3846).
* (R)-Methylmalonyl-CoA <=> Succinyl-CoA (R00833, EC 5.4.99.2). Catalysed by methylmalonyl-CoA mutase: scpA (b2917).
* Crotonoyl-CoA <=> (S)-3-Hydroxybutanoyl-CoA. (S)-3-Hydroxybutanoyl-CoA <=> Crotonoyl-CoA + H2O (R03026, EC 4.2.1.17). Catalysed by 3-hydroxyacyl-CoA dehydrogenase / enoyl-CoA hydratase / 3-hydroxybutyryl-CoA epimerase: fadJ; 3-hydroxyacyl-CoA dehydrogenase / enoyl-CoA hydratase / 3-hydroxybutyryl-CoA epimerase / enoyl-CoA isomerase: fadB.
* (S)-3-Hydroxybutanoyl-CoA <=> Acetoacetyl-CoA. (S)-3-Hydroxybutanoyl-CoA + NAD+ <=> Acetoacetyl-CoA + NADH + H+ (R01975, EC 1.1.1.35). Catalysed by 3-hydroxyacyl-CoA dehydrogenase / enoyl-CoA hydratase / 3-hydroxybutyryl-CoA epimerase: fadJ; 3-hydroxyacyl-CoA dehydrogenase / enoyl-CoA hydratase / 3-hydroxybutyryl-CoA epimerase / enoyl-CoA isomerase: fadB.
* Acetoacetyl-CoA <=> Acetyl-CoA. 2 Acetyl-CoA <=> CoA + Acetoacetyl-CoA (R00238, EC 2.3.1.9). Catalysed by acetyl-CoA C-acetyltransferase: atoB (b2224), yqeF (b2844).
* Hydrogen peroxide => Oxygen. 2 Hydrogen peroxide <=> Oxygen + 2 H2O (R00009, EC 1.11.1.6). Catalysed by catalase: katE (b1732).
* Glycine => L-Serine. 5,10-Methylenetetrahydrofolate + Glycine + H2O <=> Tetrahydrofolate + L-Serine (R00945, EC 2.1.2.1). Catalysed by glycine hydroxymethyltransferase: glyA (b2551).
* (S)-Malate <=> Pyruvate. (S)-Malate + NAD+ <=> Pyruvate + CO2 + NADH + H+ (R00214, EC 1.1.1.38). Catalysed by malate dehydrogenase (oxaloacetate-decarboxylating): maeA (b1479).
* Acetate => Acetyl-CoA. ATP + Acetate + CoA <=> AMP + Diphosphate + Acetyl-CoA (R00235, EC 6.2.1.1). Catalysed by acetyl-CoA synthetase: acs (b4069).
* CO2 => Formate. CO2 + Hydrogen <=> Formate (R12754, EC 1.17.98.5). Catalysed by formate dehydrogenase (hydrogenase) / hydrogen-dependent carbon dioxide reductase: fdhF (b4079).
* 10-Formyltetrahydrofolate => 5,10-Methenyltetrahydrofolate. 5,10-Methenyltetrahydrofolate + H2O <=> 10-Formyltetrahydrofolate + H+ (R01655, EC 3.5.4.9). Catalysed by methylenetetrahydrofolate dehydrogenase (NADP+) / methenyltetrahydrofolate cyclohydrolase: folD (b0529).
* 5,10-Methenyltetrahydrofolate => 5,10-Methylenetetrahydrofolate. 5,10-Methylenetetrahydrofolate + NADP+ <=> 5,10-Methenyltetrahydrofolate + NADPH (R01220, EC 1.5.1.5). Catalysed by methylenetetrahydrofolate dehydrogenase (NADP+) / methenyltetrahydrofolate cyclohydrolase: folD.
* 5,10-Methylenetetrahydrofolate => 5-Methyltetrahydrofolate. 5-Methyltetrahydrofolate + NAD+ <=> 5,10-Methylenetetrahydrofolate + NADH + H+ (R07168, EC 1.5.1.54). Catalysed by methylenetetrahydrofolate reductase (NADH): metF (b3941).
* 2-Dehydro-3-deoxy-D-gluconate => 2-Dehydro-3-deoxy-6-phospho-D-gluconate. ATP + 2-Dehydro-3-deoxy-D-gluconate <=> ADP + 2-Dehydro-3-deoxy-6-phospho-D-gluconate (R01541, EC 2.7.1.45). Catalysed by 2-dehydro-3-deoxygluconokinase: kdgK (b3526).
* Oxaloacetate => Phosphoenolpyruvate. ATP + Oxaloacetate <=> ADP + Phosphoenolpyruvate + CO2 (R00341, EC 4.1.1.49). Catalysed by phosphoenolpyruvate carboxykinase (ATP): pck (b3403).
* (S)-Malate <=> Pyruvate + CO2. (S)-Malate + NADP+ <=> Pyruvate + CO2 + NADPH + H+ (R00216, EC 1.1.1.40). Catalysed by malate dehydrogenase (oxaloacetate-decarboxylating)(NADP+): maeB (b2463).
* D-Ribose 5-phosphate <=> 5-Phospho-alpha-D-ribose 1-diphosphate. ATP + D-Ribose 5-phosphate <=> AMP + 5-Phospho-alpha-D-ribose 1-diphosphate (R01049, EC 2.7.6.1). Catalysed by ribose-phosphate pyrophosphokinase: prs (b1207).
* Succinate semialdehyde <=> 4-Hydroxybutanoic acid. 4-Hydroxybutanoic acid + NAD+ <=> Succinate semialdehyde + NADH + H+ (R01644, EC 1.1.1.61). Catalysed by 4-hydroxybutyrate dehydrogenase / sulfolactaldehyde 3-reductase: yihU (b3882).
* (S)-3-Hydroxybutanoyl-CoA <=> Acetoacetyl-CoA. (S)-3-Hydroxybutanoyl-CoA + NADP+ <=> Acetoacetyl-CoA + NADPH + H+ (R01976, EC 1.1.1.157). Catalysed by 3-hydroxybutyryl-CoA dehydrogenase: paaH (b1395).
* 2-Oxoglutarate => Succinyl-CoA. 2-Oxoglutarate + CoA + NAD+ <=> Succinyl-CoA + CO2 + NADH + H+ (R08549, EC 1.2.1.105). Catalysed by 2-oxoglutarate dehydrogenase E1 component: sucA; dihydrolipoyl dehydrogenase: lpd; 2-oxoglutarate dehydrogenase E2 component (dihydrolipoamide succinyltransferase): sucB.
* alpha-D-Glucose 6-phosphate <=> beta-D-Fructose 6-phosphate (R02740, EC 5.3.1.9). Catalysed by glucose-6-phosphate isomerase: pgi.
* L-Serine => Ammonia + Pyruvate. L-Serine <=> Pyruvate + Ammonia (R00220, EC 4.3.1.17, 4.3.1.19). Catalysed by L-serine dehydratase: sdaA (b1814), sdaB (b2797), tdcG (b4471); threonine dehydratase: tdcB (b3117), ilvA (b3772).
* Ammonia => Carbamoyl phosphate. ATP + Ammonia + HCO3- <=> ADP + Carbamoyl phosphate + H2O (R00150, EC 2.7.2.2). Catalysed by carbamate kinase: yahI (b0323), ybcF (b0521), yqeA (b2874).
* Formate => CO2. Formate + NAD+ <=> H+ + CO2 + NADH (R00519, EC 1.17.1.9). Catalysed by formate dehydrogenase major subunit: fdoG (b3894); formate dehydrogenase iron-sulfur subunit: fdoH (b3893); formate dehydrogenase subunit gamma: fdoI (b3892).
* D-Gluconic acid => 6-Phospho-D-gluconate. ATP + D-Gluconic acid <=> ADP + 6-Phospho-D-gluconate (R01737, EC 2.7.1.12). Catalysed by gluconokinase: gntK (b3437), idnK (b4268).
* Formaldehyde => Formate. S-Formylglutathione + H2O <=> Formate + Glutathione (R00527, EC 3.1.2.12). Catalysed by S-formylglutathione hydrolase: frmB (b0355), yeiG (b2154).
* Formaldehyde => Formate. S-(Hydroxymethyl)glutathione + NAD+ <=> S-Formylglutathione + NADH + H+ (R06983, EC 1.1.1.284). Catalysed by S-(hydroxymethyl)glutathione dehydrogenase / alcohol dehydrogenase: frmA (b0356).

The pathway described above: Carbon metabolism - Escherichia coli K-12 MG1655
KEGG pathway eco01200
Class: Pathway map

Carbon metabolism is the most basic aspect of life. This map presents an overall view of central carbon metabolism, where the number of carbons is shown for each compound denoted by a circle, excluding a cofactor (CoA, CoM, THF, or THMPT) that is replaced by an asterisk. The map contains carbon utilization pathways of glycolysis (map00010), pentose phosphate pathway (map00030), and citrate cycle (map00020), and six known carbon fixation pathways (map00710 and map00720) as well as some pathways of methane metabolism (map00680). The six carbon fixation pathways are: (1) reductive pentose phosphate cycle (Calvin cycle) in plants and cyanobacteria that perform oxygenic photosynthesis, (2) reductive citrate cycle in photosynthetic green sulfur bacteria and some chemolithoautotrophs, (3) 3-hydroxypropionate bi-cycle in photosynthetic green nonsulfur bacteria, two variants of 4-hydroxybutyrate pathways in Crenarchaeota called (4) hydroxypropionate-hydroxybutyrate cycle and (5) dicarboxylate-hydroxybutyrate cycle, and (6) reductive acetyl-CoA pathway in methanogenic bacteria.

## Modules complete in this genome
* Serine biosynthesis, glycerate-3P => serine (M00020)
* Cysteine biosynthesis, serine => cysteine (M00021)
* Citrate cycle, first carbon oxidation, oxaloacetate => 2-oxoglutarate (M00010)
* Citrate cycle, second carbon oxidation, 2-oxoglutarate => oxaloacetate (M00011)
* Glyoxylate cycle (M00012)
* Glycolysis, core module involving three-carbon compounds (M00002)
* Pentose phosphate pathway (Pentose phosphate cycle) (M00004)
* PRPP biosynthesis, ribose-5P => PRPP (M00005)
* Pentose phosphate pathway, oxidative phase, glucose-6P => ribulose-5P (M00006)
* Glycolysis (Embden-Meyerhof pathway), glucose => pyruvate (M00001)
* Pentose phosphate pathway, non-oxidative phase, fructose-6P => ribose-5P (M00007)
* Entner-Doudoroff pathway, glucose-6P => glyceraldehyde-3P + pyruvate (M00008)
* Citrate cycle (TCA cycle, Krebs cycle) (M00009)
* Glycine cleavage system (M00621)
* Phosphate acetyltransferase-acetate kinase pathway, acetyl-CoA => acetate (M00579)
* CAM (Crassulacean acid metabolism), dark (M00168)
* Pyruvate oxidation, pyruvate => acetyl-CoA (M00307)
* Methylcitrate cycle (M00982)
